868_or_mb1_mdr_rdr_dp_mb2_lib_bz_fix (JorgeAEP/JorgeEspejel_MasterThesis): Purine and Pyrimidine Biosynthesis
Organism: an organism or community that the file does not name
26 reactions and 31 genes.
The model file names no subsystems; reactions are grouped by the subsystem or pathway that their identifiers have in BiGG, VMH, KEGG or MetaCyc, so a group may be only a fragment of its pathway.

reaction | equation | compartment | EC | gene rule | PMID
Phosphoribosylaminoimidazole carboxylase (mutase rxn) | 5-amino-1-(5-phospho-D-ribosyl)imidazole-4-carboxylate <=> 5-phosphoribosyl-5-carboxyaminoimidazole | cytosol | 5.4.99.18 | NCJNGA_01406 | -
Aspartate carbamoyltransferase | L-Aspartate + Carbamoyl phosphate => N-Carbamoyl-L-aspartate + H+ + Phosphate | cytosol | 2.1.3.2 | NCJNGA_01825 and NCJNGA_01826 | -
Dihydroorotase | (S)-Dihydroorotate + H2O <=> N-Carbamoyl-L-aspartate + H+ | cytosol | 3.5.2.3 | NCJNGA_04812 | -
CTP synthase (glutamine) | ATP + L-Glutamine + H2O + UTP => ADP + CTP + L-Glutamate + 2 H+ + Phosphate | cytosol | 6.3.4.2 | NCJNGA_00545 or NCJNGA_03521 | -
Dihydoorotic acid dehydrogenase (quinone8) | (S)-Dihydroorotate + Ubiquinone-8 => Orotate + Ubiquinol-8 | cytosol | - | NCJNGA_03716 | -
Orotate phosphoribosyltransferase | Orotate + 5-Phospho-alpha-D-ribose 1-diphosphate => Orotidine 5'-phosphate + Diphosphate | cytosol | 2.4.2.10 | NCJNGA_00402 | -
Orotidine-5'-phosphate decarboxylase | H+ + Orotidine 5'-phosphate => CO2 + UMP | cytosol | 4.1.1.23 | NCJNGA_00270 | -
Dihydroorotic acid (menaquinone-8) | (S)-Dihydroorotate + Menaquinone 8 => Menaquinol 8 + Orotate | cytosol | - | NCJNGA_03716 | -
Glutamine phosphoribosyldiphosphate amidotransferase | L-Glutamine + H2O + 5-Phospho-alpha-D-ribose 1-diphosphate => L-Glutamate + Diphosphate + 5-Phospho-beta-D-ribosylamine | cytosol | 2.4.2.14 | NCJNGA_03070 | -
Phosphoribosylglycinamide synthase | ATP + Glycine + 5-Phospho-beta-D-ribosylamine <=> ADP + N1-(5-Phospho-D-ribosyl)glycinamide + H+ + Phosphate | cytosol | 6.3.4.13 | NCJNGA_02342 or NCJNGA_02363 | -
Phosphoribosylglycinamide formyltransferase | 10-Formyltetrahydrofolate + N1-(5-Phospho-D-ribosyl)glycinamide <=> N2-Formyl-N1-(5-phospho-D-ribosyl)glycinamide + H+ + 5,6,7,8-Tetrahydrofolate | cytosol | 2.1.2.2 | NCJNGA_02342 or NCJNGA_03696 | -
Phosphoribosylformylglycinamidine synthase | ATP + N2-Formyl-N1-(5-phospho-D-ribosyl)glycinamide + L-Glutamine + H2O => ADP + 2-(Formamido)-N1-(5-phospho-D-ribosyl)acetamidine + L-Glutamate + 2 H+ + Phosphate | cytosol | 6.3.5.3 | NCJNGA_00545 or NCJNGA_03021 | -
Phosphoribosylaminoimidazole synthase | ATP + 2-(Formamido)-N1-(5-phospho-D-ribosyl)acetamidine => ADP + 5-amino-1-(5-phospho-D-ribosyl)imidazole + H+ + Phosphate | cytosol | 6.3.3.1 | NCJNGA_02342 | -
Phosphoribosylaminoimidazole carboxylase | 5-amino-1-(5-phospho-D-ribosyl)imidazole + ATP + Bicarbonate => 5-phosphoribosyl-5-carboxyaminoimidazole + ADP + H+ + Phosphate | cytosol | 6.3.4.18 | NCJNGA_01407 | -
Phosphoribosylaminoimidazolecarboxamide formyltransferase | 10-Formyltetrahydrofolate + 5-Amino-1-(5-Phospho-D-ribosyl)imidazole-4-carboxamide <=> 5-Formamido-1-(5-phospho-D-ribosyl)imidazole-4-carboxamide + 5,6,7,8-Tetrahydrofolate | cytosol | 2.1.2.3 | NCJNGA_04753 | -
IMP cyclohydrolase | H2O + IMP <=> 5-Formamido-1-(5-phospho-D-ribosyl)imidazole-4-carboxamide | cytosol | 2.1.2.3, 3.5.4.10 | NCJNGA_04753 | -
Phosphoribosylaminoimidazolesuccinocarboxamide synthase | 5-amino-1-(5-phospho-D-ribosyl)imidazole-4-carboxylate + L-Aspartate + ATP => (S)-2-[5-Amino-1-(5-phospho-D-ribosyl)imidazole-4-carboxamido]succinate + ADP + H+ + Phosphate | cytosol | 6.3.2.6 | NCJNGA_01403 | -
Adenylosuccinate lyase | (S)-2-[5-Amino-1-(5-phospho-D-ribosyl)imidazole-4-carboxamido]succinate <=> 5-Amino-1-(5-Phospho-D-ribosyl)imidazole-4-carboxamide + Fumarate | cytosol | 4.3.2.2 | NCJNGA_00268 | -
Adenylsuccinate lyase | N6-(1,2-Dicarboxyethyl)-AMP <=> AMP + Fumarate | cytosol | 4.3.2.2 | NCJNGA_00268 | -
Fumarate dependent DHORD | (S)-Dihydroorotate + Fumarate => Orotate + Succinate | cytosol | 1.3.98.1 | NCJNGA_03716 | -
YUMP synthetase | Alpha-D-Ribose 5-phosphate + Uracil <=> H2O + Pseudouridine 5 phosphate | cytosol | - | NCJNGA_01237 or NCJNGA_02589 or (NCJNGA_02251 and NCJNGA_02876) or (NCJNGA_03062 and NCJNGA_03563) | -
Adenylosuccinate synthase | L-Aspartate + GTP + IMP => N6-(1,2-Dicarboxyethyl)-AMP + GDP + 2 H+ + Phosphate | cytosol | 6.3.4.4 | NCJNGA_02267 | -
GMP reductase | GMP + 2 H+ + NADPH => IMP + NADP+ + Ammonium | cytosol | 1.7.1.7 | NCJNGA_03661 | -
IMP dehydrogenase | H2O + IMP + NAD+ => H+ + NADH + Xanthosine 5'-phosphate | cytosol | 1.1.1.205 | NCJNGA_01631 or NCJNGA_03440 or NCJNGA_03895 | -
GMP synthase | ATP + Ammonium + Xanthosine 5'-phosphate => AMP + GMP + 2 H+ + Diphosphate | cytosol | 6.3.5.2 | NCJNGA_01983 or NCJNGA_03893 | -
GMP synthase | ATP + L-Glutamine + H2O + Xanthosine 5'-phosphate => AMP + L-Glutamate + GMP + 2 H+ + Diphosphate | cytosol | 6.3.5.2 | NCJNGA_01983 or NCJNGA_03893 | -

Genes: NCJNGA_00268, NCJNGA_02267, NCJNGA_04753, NCJNGA_01407, NCJNGA_01406, NCJNGA_01825, NCJNGA_01826, NCJNGA_00545, NCJNGA_03521, NCJNGA_03716, NCJNGA_04812, NCJNGA_02342, NCJNGA_03696, NCJNGA_03070, NCJNGA_03661, NCJNGA_01983, NCJNGA_03893, NCJNGA_01631, NCJNGA_03440, NCJNGA_03895, NCJNGA_00270, NCJNGA_00402, NCJNGA_02363, NCJNGA_01403, NCJNGA_03021, NCJNGA_01237, NCJNGA_02589, NCJNGA_02251, NCJNGA_02876, NCJNGA_03062, NCJNGA_03563